# Cardiolipin Biosynthesis CL(8:0/13:0/i-13:0/a-15:0) (SMP0671161)

Organism: Rattus norvegicus
Category: Metabolite Pathway / Metabolic
Propagated by homology from SMP0228745

## Description
Cardiolipin (CL) is an important component of the inner mitochondrial membrane where it constitutes about 20% of the total lipid composition. It is essential for the optimal function of numerous enzymes that are involved in mitochondrial energy metabolism (Wikipedia). Cardiolipin biosynthesis occurs mainly in the mitochondria, but there also exists an alternative synthesis route for CDP-diacylglycerol that takes place in the endoplasmic reticulum. This second route may supplement this pathway. All membrane-localized enzymes are coloured dark green in the image. First, dihydroxyacetone phosphate (or glycerone phosphate) from glycolysis is used by the cytosolic enzyme glycerol-3-phosphate dehydrogenase [NAD(+)] to synthesize sn-glycerol 3-phosphate. Second, the mitochondrial outer membrane enzyme glycerol-3-phosphate acyltransferase esterifies an acyl-group to the sn-1 position of sn-glycerol 3-phosphate to form 1-acyl-sn-glycerol 3-phosphate (lysophosphatidic acid or LPA). Third, the enzyme 1-acyl-sn-glycerol-3-phosphate acyltransferase converts LPA into phosphatidic acid (PA or 1,2-diacyl-sn-glycerol 3-phosphate) by esterifying an acyl-group to the sn-2 position of the glycerol backbone. PA is then transferred to the inner mitochondrial membrane to continue cardiolipin synthesis. Fourth, magnesium-dependent phosphatidate cytidylyltransferase catalyzes the conversion of PA into CDP-diacylglycerol. Fifth, CDP-diacylglycerol--glycerol-3-phosphate 3-phosphatidyltransferase synthesizes phosphatidylglycerophosphate (PGP). Sixth, phosphatidylglycerophosphatase and protein-tyrosine phosphatase dephosphorylates PGP to form phosphatidylglycerol (PG). Last, cardiolipin synthase catalyzes the synthesis of cardiolipin by transferring a phosphatidyl group from a second CDP-diacylglycerol to PG. It requires a divalent metal cation cofactor.

## References
PMID 15057822, PMID 22673903, PMID 15489334, PMID 15632090